Thiamine metabolism in Cryptobacterium sp. CAG:338
Subsystem of 1262868.0 (lanl/friendlyNets), a genome-scale metabolic model of Cryptobacterium sp. CAG:338. It holds 8 reactions and 6 genes.
The model file names no subsystems; reactions are grouped by the subsystem or pathway that their identifiers have in BiGG, VMH, KEGG or MetaCyc, so a group may be only a fragment of its pathway.

1. ATP:4-amino-5-hydroxymethyl-2-methylpyrimidine 5-phosphotransferase, EC 2.7.1.49
   Toxopyrimidine + ATP -> 4-Amino-5-phosphomethyl-2-methylpyrimidine + ADP + H+  (cytosol)
   Genes: CDD77852.1

2. ATP:4-amino-2-methyl-5-phosphomethylpyrimidine phosphotransferase, EC 2.7.4.7
   ATP + H+ + 4-Amino-5-phosphomethyl-2-methylpyrimidine -> ADP + 4-Amino-2-methyl-5-diphosphomethylpyrimidine  (cytosol)
   Genes: CDD77852.1

3. 2-methyl-4-amino-5-hydroxymethylpyrimidine-diphosphate:4-methyl-5-(2-phosphoethyl)-thiazole 2-methyl-4-aminopyridine-5-methenyltransferase, EC 2.5.1.3
   4-Methyl-5--2-phosphoethyl-thiazole + 4-Amino-2-methyl-5-diphosphomethylpyrimidine -> Thiamine phosphate + PPi  (cytosol)
   Genes: CDD77162.1

4. thiamine-phosphate diphosphorylase, EC 2.5.1.3
   2-(2-Carboxy-4-methylthiazol-5-yl)ethyl phosphate + 2 H+ + 4-Amino-2-methyl-5-diphosphomethylpyrimidine -> CO2 + PPi + Thiamine phosphate  (cytosol)
   Genes: CDD77162.1

5. thiC (gene name), EC 4.1.99.17
   S-Adenosyl-L-methionine + AIR <-> CO + Formate + L-Methionine + H+ + 4-Amino-5-phosphomethyl-2-methylpyrimidine + 5'-Deoxyadenosine  (cytosol)
   Genes: CDD77853.1

6. ATP:thiamine diphosphotransferase, EC 2.7.6.2
   Thiamin + ATP -> TPP + AMP + H+  (cytosol)
   Genes: CDD77854.1

7. 1-Deoxy-D-xylulose-5-phosphate pyruvate-lyase (carboxylating), EC 2.2.1.7
   Pyruvate + H+ + Glyceraldehyde3-phosphate -> CO2 + 1-deoxy-D-xylulose5-phosphate  (cytosol)
   Genes: CDD75780.1

8. ATP:4-methyl-5-(2-hydroxyethyl)-thiazole 2-phosphotransferase, EC 2.7.1.50
   4-Methyl-5--2-hydroxyethyl-thiazole + ATP -> ADP + H+ + 4-Methyl-5--2-phosphoethyl-thiazole  (cytosol)
   Genes: CDD77166.1